One subsystem of AGORA2 Paenibacillus sp HGH0039, a genome-scale metabolic model of Paenibacillus sp HGH0039, version 2.01: 7 reactions and 7 genes.
Reactions are grouped by the subsystem they have in other AGORA2 strains.

1. Acetyl-L,L-diaminopimelate aminotransferase, EC 2.6.1.-
   2-Oxoglutarate + N6-Acetyl-LL-2,6-diaminoheptanedioate <=> N Acetyl L 2 amino 6 oxopimelate + L-glutamate  (cytoplasm)
   Genes: HMPREF1207_RS04595

2. N-acetyl-L,L-diaminopimelate deacetylase irreversible
   H2O + N6-Acetyl-LL-2,6-diaminoheptanedioate => LL-2,6-Diaminoheptanedioate + Acetate  (cytoplasm)
   Genes: HMPREF1207_RS04590

3. diaminopimelate epimerase, EC 5.1.1.7
   LL-2,6-Diaminoheptanedioate <=> meso-2,6-Diaminoheptanedioate  (cytoplasm)
   Genes: HMPREF1207_RS04050

4. diaminopimelate decarboxylase, EC 4.1.1.20
   meso-2,6-Diaminoheptanedioate + H+ => CO2 + L-lysine  (cytoplasm)
   Genes: HMPREF1207_RS00810 or HMPREF1207_RS22125

5. lysine decarboxylase, EC 4.1.1.18
   H+ + L-lysine => 1,5-Diaminopentane + CO2  (cytoplasm)
   Genes: HMPREF1207_RS04385

6. L-2-Amino-6-oxopimelate conversion to 2,3,4,5-Tetrahydrodipicolinate (spontaneous)
   L-2-Amino-6-oxopimelate => H2O + H+ + 2,3,4,5-Tetrahydrodipicolinate  (cytoplasm)

7. succinyl-diaminopimelate desuccinylase, EC 3.5.1.18
   H2O + N-Succinyl-LL-2,6-diaminoheptanedioate => LL-2,6-Diaminoheptanedioate + Succinate  (cytoplasm)
   Genes: HMPREF1207_RS16350

Subsystem: Lysine metabolism